# Cardiolipin Biosynthesis CL(20:5(5Z,8Z,11Z,14Z,17Z)/18:2(9Z,12Z)/18:4(6Z,9Z,12Z,15Z)/18:4(6Z,9Z,12Z,15Z)) (SMP0704726)

Organism: Rattus norvegicus
Category: Metabolite Pathway / Metabolic

## Description
Cardiolipin (CL) is an important component of the inner mitochondrial membrane where it constitutes about 20% of the total lipid composition. It is essential for the optimal function of numerous enzymes that are involved in mitochondrial energy metabolism (Wikipedia). Cardiolipin biosynthesis occurs mainly in the mitochondria, but there also exists an alternative synthesis route for CDP-diacylglycerol that takes place in the endoplasmic reticulum. This second route may supplement this pathway. All membrane-localized enzymes are coloured dark green in the image. First, dihydroxyacetone phosphate (or glycerone phosphate) from glycolysis is used by the cytosolic enzyme glycerol-3-phosphate dehydrogenase [NAD(+)] to synthesize sn-glycerol 3-phosphate. Second, the mitochondrial outer membrane enzyme glycerol-3-phosphate acyltransferase esterifies an acyl-group to the sn-1 position of sn-glycerol 3-phosphate to form 1-acyl-sn-glycerol 3-phosphate (lysophosphatidic acid or LPA). Third, the enzyme 1-acyl-sn-glycerol-3-phosphate acyltransferase converts LPA into phosphatidic acid (PA or 1,2-diacyl-sn-glycerol 3-phosphate) by esterifying an acyl-group to the sn-2 position of the glycerol backbone. PA is then transferred to the inner mitochondrial membrane to continue cardiolipin synthesis. Fourth, magnesium-dependent phosphatidate cytidylyltransferase catalyzes the conversion of PA into CDP-diacylglycerol. Fifth, CDP-diacylglycerol--glycerol-3-phosphate 3-phosphatidyltransferase synthesizes phosphatidylglycerophosphate (PGP). Sixth, phosphatidylglycerophosphatase and protein-tyrosine phosphatase dephosphorylates PGP to form phosphatidylglycerol (PG). Last, cardiolipin synthase catalyzes the synthesis of cardiolipin by transferring a phosphatidyl group from a second CDP-diacylglycerol to PG. It requires a divalent metal cation cofactor.

## References
PMID 15057822, PMID 22673903, PMID 15489334, PMID 15632090